1163741.3 (emmamglass/PATHGENN): Glutathione metabolism
Organism: Helicobacter pylori Shi169
9 reactions and 5 genes.
The model file names no subsystems; reactions are grouped by the subsystem or pathway that their identifiers have in BiGG, VMH, KEGG or MetaCyc, so a group may be only a fragment of its pathway.
The model names genes by KEGG entries, such as hhp:HPSH112_00130. These are probably homologs, not this organism's own genes.

reaction | equation | compartment | EC | gene rule | PMID
Isocitrate Dehydrogenase (Nadp+) | NADP + Isocitrate => NADPH + CO2 + 2-Oxoglutarate | cytosol | 1.1.1.42 | hhp:HPSH112_00130 | -
(5-Glutamyl)-peptide:amino-acid 5-glutamyltransferase | R-S-Glutathione + H2O <=> R-S-Cysteinylglycine + L-Glutamate | cytosol | 2.3.2.2 | hhq:HPSH169_05525 | -
Glutathione Gamma-Glutamylaminopeptidase | H2O + GSH <=> L-Glutamate + Cys-Gly | cytosol | 2.3.2.2, 3.4.19.13 | hhq:HPSH169_05525 | -
L-cysteinylglycine dipeptidase | Cys-Gly + H2O <=> Glycine + L-Cysteine | cytosol | 3.4.11.1, 3.4.11.2, 3.4.11.23 | hhq:HPSH169_02935 | -
Cytosol Aminopeptidase | R-S-Cysteinylglycine + H2O <=> R-S-Alanine + Glycine | cytosol | 3.4.11.1, 3.4.11.2, 3.4.11.23 | hhq:HPSH169_02935 | -
Glutathione:L-Amino-Acid 5-Glutamyltransferase | L-Amino acid + GSH <=> (5-L-Glutamyl)-L-amino acid + Cys-Gly | cytosol | 2.3.2.2 | hhq:HPSH169_05525 | -
S-adenosylmethioninamine:cadaverine 3-aminopropyltransferase | Cadaverine + S-Adenosylmethioninamine <=> Aminopropylcadaverine + H+ + 5-Methylthioadenosine | cytosol | 2.5.1.16 | hhq:HPSH169_04260 | -
gamma-L-Glutamyl-L-cysteinyl-glycine:spermidine ligase (ADP-forming) | GSH + ATP + Spermidine => Glutathionylspermidine + ADP + Phosphate + H+ | cytosol | 6.3.1.8, 6.3.1.9 | zal:AZF00_15680 | -
gamma-L-Glutamyl-L-cysteinyl-glycine:spermidine amidase | H2O + Glutathionylspermidine <=> GSH + Spermidine | cytosol | 3.5.1.-, 3.5.1.78 | zal:AZF00_15680 | -

Genes: hhq:HPSH169_02935, zal:AZF00_15680, hhp:HPSH112_00130, hhq:HPSH169_05525, hhq:HPSH169_04260